S1SBMLmodel (MolecularBioinformatics/NAD-GSMM), a genome-scale metabolic model of Homo sapiens: subsystems with one or two reactions

Objective Function - ATP
1. OF ATP MitoCore Maximum ATP production (ATP hydrolysis)
   ATP + H2O -> ADP + Biomass + H + Orthophosphate  (unknownCompartment1)

Objective Function - Heme
1. OF HEME MitoCore Maximum Heme production
   Heme -> Biomass  (unknownCompartment2)

Objective Function - Lipid synthesis
1. OF LIPID MitoCore Maximum lipid synthesis (Mito Inner Membrane)
   0.18 Cardiolipin + 0.4 Phosphatidylcholine + 0.34 Phosphatidylethanolamine + 0.3 Phosphatidylserine -> Biomass  (unknownCompartment2)

Objective Function - Protein Synthesis
1. OF PROTEIN MitoCore Maxmium production of amino acids for protein synthesis
   0.76 L-Alanine + 0.54 L-Arginine + 0.42 L-Asparagine + 0.53 L-Aspartate + 0.07 L-Cysteine + 0.49 L-Glutamine + 0.58 L-Glutamate + 0.81 Glycine + 0.19 L-Histidine + 0.43 L-Isoleucine + 0.82 L-Leucine + 0.89 L-Lysine + 0.23 L-Methionine + 0.39 L-Phenylalanine + 0.62 L-Proline + 0.59 L-Serine + 0.47 L-Threonine + 0.02 L-Tryptophan + 0.24 L-Tyrosine + 0.53 L-Valine -> Biomass  (unknownCompartment2)

Electron transport chain CI
1. CI MitoCore NADH dehydrogenase, EC 1.6.5.3, 1.6.5.8, 1.6.5.9
   H [unknownCompartment2] + 3.996 Proton Motive Force [unknownCompartment2] + NADH [unknownCompartment2] + 0.002 Oxygen [unknownCompartment2] + 0.999 Ubiquinone [unknownCompartment2] <-> 3.996 Proton Motive Force [unknownCompartment1] + NAD [unknownCompartment2] + 0.002 O2.- [unknownCompartment2] + 0.999 Ubiquinol [unknownCompartment2]
   Genes: NDUFS7 and NDUFS8 and NDUFV2 and NDUFS3 and NDUFS2 and NDUFV1 and NDUFS1 and MT-ND1 and MT-ND2 and MT-ND3 and MT-ND4 and MT-ND4L and MT-ND5 and MT-ND6 and NDUFS6 and NDUFA12 and NDUFS4 and NDUFA9 and NDUFAB1 and NDUFA2 and NDUFB3 and NDUFA5 and NDUFA6 and NDUFA11 and NDUFB11 and NDUFS5 and NDUFB4 and NDUFA13 and NDUFB7 and NDUFA8 and NDUFB9 and NDUFB10 and NDUFB8 and NDUFC2 and NDUFB2 and NDUFA7 and NDUFA3 and COXFA4 and NDUFB5 and NDUFB1 and NDUFC1 and NDUFA10 and COXFA4L2 and NDUFV3 and NDUFB6

Electron transport chain CII
1. CII MitoCore succinate dehydrogenase, EC 1.3.5.1
   Ubiquinone + Succinate <-> Fumarate + Ubiquinol  (unknownCompartment2)
   Genes: SDHA and SDHB and SDHC

Electron transport chain CIII
1. CIII MitoCore cytochrome c reductase, EC 1.10.2.2
   2 Ferricytochrome c [unknownCompartment2] + 2 Proton Motive Force [unknownCompartment2] + Ubiquinol [unknownCompartment2] <-> 2 Ferrocytochrome c [unknownCompartment2] + 4 Proton Motive Force [unknownCompartment1] + Ubiquinone [unknownCompartment2]
   Genes: MT-CYB and CYC1 and CYCS and UQCRFS1 and UQCRB and UQCRH and UQCRC2 and UQCRC1 and UQCR11 and UQCR10 and TTC19

Electron transport chain CIV
1. CIV MitoCore cytochrome c oxidase, EC 1.9.3.1
   4 Ferrocytochrome c [unknownCompartment2] + 8 Proton Motive Force [unknownCompartment2] + Oxygen [unknownCompartment2] -> 4 Ferricytochrome c [unknownCompartment2] + 4 Proton Motive Force [unknownCompartment1] + 2 H2O [unknownCompartment2]
   Genes: MT-CO1 and MT-CO2 and MT-CO3 and COX4I1 and COX4I2 and COX5A and COX5B and COX6A1 and COX6A2 and COX6B1 and COX6B2 and COX6C and COX7A1 and COX7A2 and COX7A2L and COX7B and COX7C and COX7A2L and COX8A and COX8C

Electron transport chain CV
1. CV MitoCore ATP synthase, EC 3.6.3.14, 3.6.3.10, 3.6.3.6
   ADP [unknownCompartment2] + H [unknownCompartment2] + 2.7 Proton Motive Force [unknownCompartment1] + Orthophosphate [unknownCompartment2] <-> ATP [unknownCompartment2] + 2.7 Proton Motive Force [unknownCompartment2] + H2O [unknownCompartment2]
   Genes: ATP5F1A and ATP5F1B and ATP5F1C and ATP5F1D and ATP5F1E and ATP5PB and (ATP5MC1 or ATP5MC2 or ATP5MC3) and ATP5PD and ATP5ME and ATP5PF and ATP5MF and ATP5MG and ATP5MGL and ATP5PO and MT-ATP6 and MT-ATP8

Reductive carboxylation
1. ACONT Citrate -> Isocitrate, EC 4.2.1.3
   Citrate <-> Isocitrate  (unknownCompartment1)
   Genes: ACO1
2. ICDHy Isocitrate + NADP(+) -> 2-oxoglutarate + CO(2) + NADPH, EC 1.1.1.42
   Isocitrate + NADP <-> 2-Oxoglutarate + CO2 + NADPH  (unknownCompartment1)
   Genes: IDH1

Reductive carboxylation / Acetyl-CoA production for biosynthesis
1. ACITL ATP + Citrate + CoA --> ADP + Orthophosphate + Acetyl-CoA + Oxaloacetate, EC 2.3.3.8
   ATP + Citrate + CoA -> Acetyl-CoA + ADP + Oxaloacetate + Orthophosphate  (unknownCompartment1)
   Genes: ACLY

Glycerol phosphate shuttle
1. G3PD1 sn-Glycerol 3-phosphate + NAD+ --> Glycerone phosphate + NADH + H+, EC 1.1.1.8
   sn-Glycerol 3-phosphate + NAD <-> Glycerone phosphate + H + NADH  (unknownCompartment1)
   Genes: GPD1 or GPD1L
2. r0205 sn-Glycerol 3-phosphate + Ubiquinone --> Glycerone phosphate + Ubiquinol, EC 1.1.5.3
   sn-Glycerol 3-phosphate [unknownCompartment1] + Ubiquinone [unknownCompartment2] -> Glycerone phosphate [unknownCompartment1] + Ubiquinol [unknownCompartment2]
   Genes: GPD2

FA and ketone body metabolism / Ketogenesis
1. ACACT1rm 2 Acetyl-CoA --> CoA + Acetoacetyl-CoA, EC 2.3.1.9
   2 Acetyl-CoA <-> Acetoacetyl-CoA + CoA  (unknownCompartment2)
   Genes: ACAT1

Butanoate metabolism
1. FACOAL40im ATP + Butanoic acid + CoA --> AMP + Diphosphate + Butanoyl-CoA, EC 6.2.1.2
   ATP + Butanoic acid + CoA -> AMP + Butanoyl-CoA + Diphosphate  (unknownCompartment2)
   Genes: ACSM3 or ACSM6

Ketone bodies - degradation
1. BDHm (R)-3-Hydroxybutanoate + NAD+ --> Acetoacetate + NADH + H+, EC 1.1.1.30
   (R)-3-Hydroxybutanoate + NAD <-> Acetoacetate + H + NADH  (unknownCompartment2)
   Genes: BDH1
2. OCOAT1m Succinyl-CoA + Acetoacetate --> Succinate + Acetoacetyl-CoA, EC 2.8.3.5
   Acetoacetate + Succinyl-CoA <-> Acetoacetyl-CoA + Succinate  (unknownCompartment2)
   Genes: OXCT1

Ketogenesis
1. HMGCOASim Acetyl-CoA + H2O + Acetoacetyl-CoA --> S)-3-Hydroxy-3-methylglutaryl-CoA + CoA, EC 2.3.3.10
   Acetoacetyl-CoA + Acetyl-CoA + H2O -> CoA + H + (S)-3-Hydroxy-3-methylglutaryl-CoA  (unknownCompartment2)
   Genes: HMGCS2 Closed in the default model.

Ketogenesis / Leucine degradation
1. HMGLm (S)-3-Hydroxy-3-methylglutaryl-CoA --> Acetyl-CoA + Acetoacetate, EC 4.1.3.4
   (S)-3-Hydroxy-3-methylglutaryl-CoA -> Acetoacetate + Acetyl-CoA  (unknownCompartment2)
   Genes: HMGCL

Propanoate synthesis
1. MMCDm (S)-Methylmalonyl-CoA --> Propanoyl-CoA + CO2, EC 4.1.1.41
   H + (S)-Methylmalonyl-CoA -> CO2 + Propanoyl-CoA  (unknownCompartment2)
   Genes: ECHDC1
2. RE2649M H20 + Propanoyl-CoA  -> Propanoate + CoA + H+, EC 3.1.2.2
   H2O + Propanoyl-CoA <-> CoA + H + Propanoate  (unknownCompartment2)
   Genes: ACOT2

Threonine degradation
1. THRD L L-Threonine --> 2-Oxobutanoate + Ammonia, EC 4.3.1.19
   L-Threonine -> 2-Oxobutanoate + Ammonia  (unknownCompartment1)
   Genes: SDS or SDSL
2. r1155 2-oxobutanoate transport into mitochondrion
   2-Oxobutanoate [unknownCompartment1] + H [unknownCompartment1] + 0.18 Proton Motive Force [unknownCompartment1] -> 2-Oxobutanoate [unknownCompartment2] + H [unknownCompartment2] + 0.18 Proton Motive Force [unknownCompartment2]
   Genes: unknown gene

Threonine and Methionine degradation
1. r1154 2-Oxobutanoate + CoA + NAD+ --> Propanoyl-CoA + NADH + CO2, EC 1.2.4.4, 2.3.1.168, 1.8.1.4
   2-Oxobutanoate + CoA + NAD -> CO2 + NADH + Propanoyl-CoA  (unknownCompartment2)
   Genes: BCKDHA and BCKDHB and DBT and DLD
2. 2HBO 2-Hydroxybutanoic acid + NAD+ --> 2-Oxobutanoate + NADH + H+, EC 1.1.1.27
   2-Hydroxybutanoic acid + NAD <-> 2-Oxobutanoate + H + NADH  (unknownCompartment1)
   Genes: LDHB

Methionine and Serine degradation
1. CYSTS L-Serine + L-Homocysteine --> L-Cystathionine + H2O, EC 4.2.1.22
   Homocysteine + L-Serine <-> L-Cystathionine + H2O  (unknownCompartment1)
   Genes: CBS
2. CYSTGL L-Cystathionine + H2O --> L-Cysteine + Ammonia + 2-Oxobutanoate, EC 4.4.1.1
   L-Cystathionine + H2O -> 2-Oxobutanoate + L-Cysteine + Ammonia  (unknownCompartment1)
   Genes: CTH

Cysteine degradation I
1. 3SALATAi 3-Sulfino-L-alanine + 2-Oxoglutarate --> 3-Sulfinylpyruvate + L-Glutamate, EC 2.6.1.1
   3-Sulfino-L-alanine + 2-Oxoglutarate + H <-> 3-Sulfinylpyruvate + L-Glutamate  (unknownCompartment1)
   Genes: GOT1
2. 3SPYRSP 3-Sulfinylpyruvate + H2O --> Sulfite + Pyruvate, EC 3.13.1
   3-Sulfinylpyruvate + H2O <-> H + Pyruvate + Sulfite  (unknownCompartment1)
   Genes: COBRAProtein239 [Non-Enzymatic]
   Note: Non-Enzymatic

Cysteine degradation III
1. r0193 L-Cysteine + H2O --> Hydrogen sulfide + Pyruvate + Ammonia, EC 4.4.1.1
   L-Cysteine + H2O -> H + Hydrogen sulfide + Ammonia + Pyruvate  (unknownCompartment1)
   Genes: CTH

Tryptophan / Lysine Metabolism
1. 2OXOADOXm 2-Oxoadipate + CoA + NAD+ --> Glutaryl-CoA + CO2 + NADH + H+, EC 1.2.4.2, 2.3.1.61, 1.8.1.4
   2-Oxoadipate + CoA + NAD -> CO2 + Glutaryl-CoA + NADH  (unknownCompartment2)
   Genes: OGDH and DLST and DLD
2. r0541 Glutaryl-CoA + Q --> QH2 + Crotonoyl-CoA + CO2, EC 1.3.8.6
   Glutaryl-CoA + H + Ubiquinone -> Crotonoyl-CoA + CO2 + Ubiquinol  (unknownCompartment2)
   Genes: GCDH

Proline degradation
1. PROD2mB MitoCore Proline + Q --> (S)-1-Pyrroline-5-carboxylate + QH2, EC 1.5.5.2
   L-Proline + Ubiquinone -> (S)-1-Pyrroline-5-carboxylate + H + Ubiquinol  (unknownCompartment2)
   Genes: PRODH

Proline degradation/synthesis
1. G5SADrm L-Glutamate 5-semialdehyde --> (S)-1-Pyrroline-5-carboxylate + H2O
   L-Glutamate 5-semialdehyde <-> (S)-1-Pyrroline-5-carboxylate + H + H2O  (unknownCompartment2)
   Genes: COBRAProtein239 [Non-Enzymatic]
   Note: Non-Enzymatic

Proline / ornithine degradation
1. r0074 L-Glutamate 5-semialdehyde + NAD+ + H2O --> L-Glutamate + NADH + H+, EC 1.2.1.88
   L-Glutamate 5-semialdehyde + H2O + NAD -> L-Glutamate + 2 H + NADH  (unknownCompartment2)
   Genes: ALDH4A1

Ornithine degradation
1. ORNTArm L-Ornithine + 2-Oxoglutarate --> L-Glutamate 5-semialdehyde + L-Glutamate, EC 2.6.1.13
   2-Oxoglutarate + L-Ornithine <-> L-Glutamate + L-Glutamate 5-semialdehyde  (unknownCompartment2)
   Genes: OAT

GABA shunt
1. GLUDC L-Glutamate --> 4-Aminobutanoate + CO2, EC 4.1.1.15
   L-Glutamate + H -> 4-Aminobutanoate + CO2  (unknownCompartment1)
   Genes: GAD2
2. r0178 Succinate semialdehyde + NAD+ + H2O --> Succinate + NADH + H+, EC 1.2.1.24
   H2O + NAD + Succinate semialdehyde -> 2 H + NADH + Succinate  (unknownCompartment2)
   Genes: ALDH5A1

GABA shunt - transport
1. 4ABUTtm 4-aminobutanoate (GABA) mitochondrial transport
   4-Aminobutanoate [unknownCompartment1] <-> 4-Aminobutanoate [unknownCompartment2]
   Genes: unknown gene

Glutamate degradation/synthesis
1. GLUDxm L-Glutamate + NAD+ + H2O --> 2-Oxoglutarate + NH3 + NADH + H+, EC 1.4.1.3
   L-Glutamate + H2O + NAD -> 2-Oxoglutarate + H + NADH + Ammonia  (unknownCompartment2)
   Genes: GLUD1 or GLUD2
2. GLUDym L-Glutamate + NADP+ + H2O --> 2-Oxoglutarate + NH3 + NADPH + H+, EC 1.4.1.3
   L-Glutamate + H2O + NADP -> 2-Oxoglutarate + H + NADPH + Ammonia  (unknownCompartment2)
   Genes: GLUD1 or GLUD2

Glutamate degradation/synthesis - cytosolic
1. GLUDxi L-Glutamate + NAD+ + H2O --> 2-Oxoglutarate + NH3 + NADH + H+, EC 1.4.1.3
   L-Glutamate + H2O + NAD -> 2-Oxoglutarate + H + NADH + Ammonia  (unknownCompartment1)
   Genes: GLUD1
2. GLUDy L-Glutamate + NADP+ + H2O --> 2-Oxoglutarate + NH3 + NADPH + H+, EC 1.4.1.3
   L-Glutamate + H2O + NADP -> 2-Oxoglutarate + H + NADPH + Ammonia  (unknownCompartment1)
   Genes: GLUD1

Glutamine synthesis
1. GLNS ATP + L-Glutamate + NH3 --> ADP + Orthophosphate + L-Glutamine, EC 6.3.1.2
   ATP + L-Glutamate + Ammonia -> ADP + L-Glutamine + H + Orthophosphate  (unknownCompartment1)
   Genes: GLUL

Glutamine degradation
1. GLUNm L-Glutamine + H2O --> L-Glutamate + NH3, EC 3.5.1.2
   L-Glutamine + H2O -> L-Glutamate + Ammonia  (unknownCompartment2)
   Genes: GLS or GLS2

Glutamine degradation - cytosolic
1. GLUN MitoCore L-Glutamine + H2O --> L-Glutamate + NH3, EC 3.5.1.2
   L-Glutamine + H2O -> L-Glutamate + Ammonia  (unknownCompartment1)
   Genes: GLS or CAD

Serine degradation
1. r0060 L-Serine --> Pyruvate + Ammonia, EC 4.3.1.17, 4.3.1.19
   L-Serine -> Ammonia + Pyruvate  (unknownCompartment1)
   Genes: SDS or SRR or SDSL

Citrulline biosynthesis
1. CBPSam 2 ATP + Ammonia + HCO3 --> 2 ADP + Orthophosphate + Carbamoyl phosphate, EC 6.3.4.16
   2 ATP + HCO3- + Ammonia -> 2 ADP + Carbamoyl phosphate + 2 H + Orthophosphate  (unknownCompartment2)
   Genes: CPS1
2. OCBTm Carbamoyl phosphate + L-Ornithine --> Orthophosphate + L-Citrulline, EC 2.1.3.3
   Carbamoyl phosphate + L-Ornithine -> L-Citrulline + H + Orthophosphate  (unknownCompartment2)
   Genes: OTC

NOS Signalling
1. NOS1 L-Arginine + Oxygen + NADPH + H+ --> N-(omega)-Hydroxyarginine + NADP+ + H2O, EC 1.14.13.39
   L-Arginine + H + NADPH + Oxygen -> H2O + NADP + N(omega)-Hydroxyarginine  (unknownCompartment1)
   Genes: NOS2
2. NOS2 NADPH + 2 N-(omega)-Hydroxyarginine + 2 Oxygen + H+ --> NADP+ + 2 Nitric oxide + 2 L-Citrulline + 2 H2O, EC 1.14.13.39
   NADPH + N(omega)-Hydroxyarginine + Oxygen -> L-Citrulline + H + H2O + NADP + Nitric oxide  (unknownCompartment1)
   Genes: NOS2

Glutathione degradation
1. r0129 Glutathione + H2O --> Cys-Gly + L-Glutamate, EC 3.4.19.13
   Glutathione + H2O -> Cys-Gly + L-Glutamate  (unknownCompartment1)
   Genes: GGT6 or GGT7
2. AMPTASECG Cys-Gly + H2O --> L-Cysteine + Glycine, EC 3.4.11.2
   Cys-Gly + H2O -> L-Cysteine + Glycine  (unknownCompartment1)
   Genes: ANPEP

Glutathione synthesis
1. GLUCYS ATP + L-Glutamate + L-Cysteine --> ADP + Orthophosphate + gamma-L-Glutamyl-L-cysteine, EC 6.3.2.2
   ATP + L-Cysteine + L-Glutamate -> ADP + gamma-L-Glutamyl-L-cysteine + H + Orthophosphate  (unknownCompartment1)
   Genes: GCLC
2. GTHS ATP + gamma-L-Glutamyl-L-cysteine + Glycine --> ADP + Orthophosphate + Glutathione, EC 6.3.2.3
   ATP + gamma-L-Glutamyl-L-cysteine + Glycine -> ADP + Glutathione + H + Orthophosphate  (unknownCompartment1)
   Genes: GSS

Phenylalanine degradation
1. r0399 Tetrahydrobiopterin + L-Phenylalanine + Oxygen --> Dihydrobiopterin + L-Tyrosine + H2O, EC 1.14.16.1
   Oxygen + L-Phenylalanine + Tetrahydrobiopterin -> Dihydrobiopterin + H2O + L-Tyrosine  (unknownCompartment1)
   Genes: PAH
2. DHPR Dihydrobiopterin + NADH + H+ --> Tetrahydrobiopterin + NAD+, EC 1.5.1.34
   Dihydrobiopterin + H + NADH <-> NAD + Tetrahydrobiopterin  (unknownCompartment1)
   Genes: QDPR

Asparagine synthesis
1. ASNS1 ATP + L-Aspartate + L-Glutamine + H2O --> AMP + Diphosphate + L-Asparagine + L-Glutamate, EC 6.3.5.4
   L-Aspartate + ATP + L-Glutamine + H2O -> AMP + L-Asparagine + L-Glutamate + H + Diphosphate  (unknownCompartment1)
   Genes: ASNS

Asparagine degradation
1. r0127 L-Asparagine + H2O --> L-Aspartate + Ammonia, EC 3.5.1.1
   L-Asparagine + H2O -> L-Aspartate + Ammonia  (unknownCompartment1)
   Genes: ASPG

Beta-alanine synthesis
1. ASP1DC L-Aspartate --> beta-Alanine + CO2, EC 4.1.1.11
   L-Aspartate + H -> beta-Alanine + CO2  (unknownCompartment1)
   Genes: GADL1 Closed in the default model.

Creatine ATP buffer
1. CKc ATP + Creatine --> ADP + Phosphocreatine, EC 2.7.3.2
   ATP + Creatine <-> ADP + Phosphocreatine  (unknownCompartment1)
   Genes: CKB or CKM
2. CK ATP + Creatine --> ADP + Phosphocreatine, EC 2.7.3.2
   ATP + Creatine <-> ADP + Phosphocreatine  (unknownCompartment2)
   Genes: CKMT2

Acetate production
1. ACOAHi Acetyl-CoA + H2O --> CoA + Acetate, EC 3.1.2.1
   Acetyl-CoA + H2O -> Acetate + CoA + H  (unknownCompartment1)
   Genes: ACOT12